One subsystem of 2702.107 (emmamglass/Gardnerella_Pangenome), a genome-scale metabolic model of Gardnerella vaginalis: 3 reactions and 7 genes.
The model file names no subsystems; reactions are grouped by the subsystem or pathway that their identifiers have in BiGG, VMH, KEGG or MetaCyc, so a group may be only a fragment of its pathway.
Identifiers like vir:X953_15095 are KEGG genes, often of other species, which seem to stand in for this genome's matching genes.

1. Sulfatide sulfohydrolase, EC 3.1.6.1, 3.1.6.8
   Sulfatide + H2O <-> Cerebroside + Sulfate + H+  (cytosol)
   Genes: vir:X953_15095

2. Acylneuraminyl hydrolase, EC 3.2.1.18
   5-acetamido-3,5-dideoxy-D-glycero-beta-D-galacto-non-2-ulopyranosonate + Cerebroside <-> GM4 + H2O  (cytosol)
   Genes: bbrc:B7019_0163 or gvh:HMPREF9231_0063

3. R06099, EC 3.2.1.23
   LacCer + H2O <-> alpha-D-Galactose + Glucocerebroside  (cytosol)
   Genes: gvh:HMPREF9231_1385 or alus:STSP2_02529 or bbp:BBPR_0482 or lrs:PX52LOC_03356

Subsystem: Sphingolipid metabolism